A KEGG organism pathway
Organism: Streptomyces spectabilis (Prokaryotes > Bacteria > Actinomycetota > Streptomyces) (part 2 of 2)
Projected from a reference pathway through KEGG orthologs, so not all of it need apply to this organism.

## Further reactions
- Hydroxymethylbilane <=> Uroporphyrinogen III. Hydroxymethylbilane <=> Uroporphyrinogen III + H2O (R03165, EC 4.2.1.75). Catalysed by uroporphyrinogen-III synthase: CP982_17515; uroporphyrinogen III methyltransferase / synthase: CP982_24075.
- Uroporphyrinogen III <=> Precorrin 2. 2 S-Adenosyl-L-methionine + Uroporphyrinogen III <=> 2 S-Adenosyl-L-homocysteine + Precorrin 2 (R03194, EC 2.1.1.107). Catalysed by uroporphyrin-III C-methyltransferase / precorrin-2 dehydrogenase / sirohydrochlorin ferrochelatase: cobA (CP982_09100); uroporphyrinogen III methyltransferase / synthase: CP982_24075.
- Precorrin 2 <=> Sirohydrochlorin. Precorrin 2 + NAD+ <=> Sirohydrochlorin + NADH + H+ (R03947, EC 1.3.1.76). Catalysed by uroporphyrin-III C-methyltransferase / precorrin-2 dehydrogenase / sirohydrochlorin ferrochelatase: cobA.
- Isocitrate <=> Glyoxylate. Isocitrate <=> Succinate + Glyoxylate (R00479, EC 4.1.3.1). Catalysed by isocitrate/methylisocitrate lyase: aceA (CP982_04415).
- 3-Phospho-D-glycerate <=> 3-Phosphonooxypyruvate. 3-Phospho-D-glycerate + NAD+ <=> 3-Phosphonooxypyruvate + NADH + H+ (R01513, EC 1.1.1.95). Catalysed by D-3-phosphoglycerate dehydrogenase / 2-oxoglutarate reductase: CP982_29405, CP982_36515.
- D-Fructose 6-phosphate <=> D-Erythrose 4-phosphate. D-Fructose 6-phosphate + Orthophosphate <=> Acetyl phosphate + D-Erythrose 4-phosphate + H2O (R00761, EC 4.1.2.22). Catalysed by xylulose-5-phosphate/fructose-6-phosphate phosphoketolase: CP982_38575, CP982_40090.
- D-Fructose 6-phosphate <=> D-Fructose 1,6-bisphosphate. Diphosphate + D-Fructose 6-phosphate <=> Orthophosphate + D-Fructose 1,6-bisphosphate (R00764, EC 2.7.1.90). Catalysed by ATP-dependent phosphofructokinase / diphosphate-dependent phosphofructokinase: CP982_06510, CP982_12430, CP982_28810.
- D-Ribose 5-phosphate <=> 5-Phospho-alpha-D-ribose 1-diphosphate. ATP + D-Ribose 5-phosphate <=> AMP + 5-Phospho-alpha-D-ribose 1-diphosphate (R01049, EC 2.7.6.1). Catalysed by ribose-phosphate pyrophosphokinase: CP982_18420.
- Hydrogen sulfide + O-Acetyl-L-serine <=> Acetate + L-Cysteine. O-Acetyl-L-serine + Hydrogen sulfide <=> L-Cysteine + Acetate (R00897, EC 2.5.1.47). Catalysed by cysteine synthase: CP982_38045.
- L-Serine <=> 5,10-Methylenetetrahydromethanopterin. L-Serine + 5,6,7,8-Tetrahydromethanopterin <=> 5,10-Methylenetetrahydromethanopterin + Glycine + H2O (R09099, EC 2.1.2.1). Catalysed by glycine hydroxymethyltransferase: CP982_26030, CP982_28445, CP982_29140.
- 2-Phospho-D-glycerate <=> 3-Phospho-D-glycerate (R01518, EC 5.4.2.11). Catalysed by 2,3-bisphosphoglycerate-dependent phosphoglycerate mutase: CP982_20140.
- alpha-D-Glucose 6-phosphate <=> beta-D-Fructose 6-phosphate (R02740, EC 5.3.1.9). Catalysed by glucose-6-phosphate isomerase: CP982_11360, CP982_38650.
- Homogentisate <=> 4-Maleylacetoacetate. Homogentisate + Oxygen <=> 4-Maleylacetoacetate (R02519, EC 1.13.11.5). Catalysed by homogentisate 1,2-dioxygenase: hmgA (CP982_10020).
- Maleylpyruvate <=> 3-Fumarylpyruvate (R03868, EC 5.2.1.4). Catalysed by maleylpyruvate isomerase: CP982_11460.
- 4-Hydroxybenzoate <=> Phenol. 4-Hydroxybenzoate <=> Phenol + CO2 (R01238, EC 4.1.1.61). Catalysed by flavin prenyltransferase: CP982_24290.
- 3,4-Dihydroxybenzoate <=> 3-Carboxy-cis,cis-muconate. 3,4-Dihydroxybenzoate + Oxygen <=> 3-Carboxy-cis,cis-muconate (R01631, EC 1.13.11.3). Catalysed by protocatechuate 3,4-dioxygenase, alpha subunit: pcaG (CP982_33830); protocatechuate 3,4-dioxygenase, beta subunit: pcaH (CP982_33835).
- 4-Hydroxybenzoate <=> 3,4-Dihydroxybenzoate. 4-Hydroxybenzoate + Oxygen + NADPH + H+ <=> 3,4-Dihydroxybenzoate + NADP+ + H2O (R01298, EC 1.14.13.2). Catalysed by p-hydroxybenzoate 3-monooxygenase: CP982_01965, CP982_02335, CP982_18225.
- 3-Hydroxybenzoate <=> 2,5-Dihydroxybenzoate. 3-Hydroxybenzoate + Oxygen + NADH + H+ <=> 2,5-Dihydroxybenzoate + NAD+ + H2O (R02589, EC 1.14.13.24). Catalysed by 3-hydroxybenzoate 6-monooxygenase: CP982_28340.
- S-(Hydroxymethyl)glutathione <=> S-Formylglutathione. S-(Hydroxymethyl)glutathione + NAD+ <=> S-Formylglutathione + NADH + H+ (R06983, EC 1.1.1.284). Catalysed by S-(hydroxymethyl)glutathione dehydrogenase / alcohol dehydrogenase: CP982_09990, CP982_13510.
- 3-Hydroxybenzaldehyde <=> 3-Hydroxybenzoate. 3-Hydroxybenzaldehyde + NAD+ + H2O <=> 3-Hydroxybenzoate + NADH + H+ (R07667, EC 1.2.1.28). Catalysed by benzaldehyde dehydrogenase (NAD): CP982_05675.
- 4-Hydroxybenzaldehyde <=> 4-Hydroxybenzoate. 4-Hydroxybenzaldehyde + NAD+ + H2O <=> 4-Hydroxybenzoate + NADH + H+ (R01293, EC 1.2.1.28). Catalysed by benzaldehyde dehydrogenase (NAD): CP982_05675.
- D-Gluconic acid <=> 6-Phospho-D-gluconate. ATP + D-Gluconic acid <=> ADP + 6-Phospho-D-gluconate (R01737, EC 2.7.1.12). Catalysed by gluconokinase: CP982_09860.
- L-Aspartate 4-semialdehyde <=> (2S,4S)-4-Hydroxy-2,3,4,5-tetrahydrodipicolinate. L-Aspartate 4-semialdehyde + Pyruvate <=> (2S,4S)-4-Hydroxy-2,3,4,5-tetrahydrodipicolinate + H2O (R10147, EC 4.3.3.7). Catalysed by 4-hydroxy-tetrahydrodipicolinate synthase: CP982_04500, CP982_06105, CP982_15280, dapA (CP982_30380), CP982_35855.
- L-2,4-Diaminobutanoate <=> 1,3-Diaminopropane. L-2,4-Diaminobutanoate <=> 1,3-Diaminopropane + CO2 (R07650, EC 4.1.1.86). Catalysed by L-2,4-diaminobutyrate decarboxylase: CP982_11835, CP982_16535.
- Ectoine <=> 5-Hydroxyectoine. Ectoine + 2-Oxoglutarate + Oxygen <=> 5-Hydroxyectoine + Succinate + CO2 (R08050, EC 1.14.11.55). Catalysed by ectoine hydroxylase: thpD (CP982_11010).
- 3-Hydroxypimeloyl-CoA <=> 3-Oxopimeloyl-CoA. 3-Hydroxypimeloyl-CoA + NAD+ <=> 3-Oxopimeloyl-CoA + NADH + H+ (R05305, EC 1.1.1.35). Catalysed by 3-hydroxyacyl-CoA dehydrogenase / enoyl-CoA hydratase / 3-hydroxybutyryl-CoA epimerase: CP982_34035.
- 3-Oxopimeloyl-CoA <=> Glutaryl-CoA. 3-Oxopimeloyl-CoA + CoA <=> Glutaryl-CoA + Acetyl-CoA (R05586, EC 2.3.1.16). Catalysed by acetyl-CoA acyltransferase: CP982_07120, CP982_13540, CP982_13665, CP982_31690, CP982_33790.
- Xanthine <=> Urate. Xanthine + NAD+ + H2O <=> Urate + NADH + H+ (R02103, EC 1.17.1.4). Catalysed by xanthine dehydrogenase YagR molybdenum-binding subunit: CP982_37445, CP982_40385; xanthine dehydrogenase YagS FAD-binding subunit: CP982_37440, CP982_40390; xanthine dehydrogenase YagT iron-sulfur-binding subunit: CP982_37435, CP982_40395.
- Urate <=> 5-Hydroxyisourate. Urate + Oxygen + H2O <=> 5-Hydroxyisourate + Hydrogen peroxide (R02106, EC 1.7.3.3). Catalysed by urate oxidase: pucL (CP982_32520).
- 5-Hydroxyisourate <=> 5-Hydroxy-2-oxo-4-ureido-2,5-dihydro-1H-imidazole-5-carboxylate. 5-Hydroxyisourate + H2O <=> 5-Hydroxy-2-oxo-4-ureido-2,5-dihydro-1H-imidazole-5-carboxylate (R06601, EC 3.5.2.17). Catalysed by 5-hydroxyisourate hydrolase: uraH (CP982_32515).
- 5-Hydroxy-2-oxo-4-ureido-2,5-dihydro-1H-imidazole-5-carboxylate <=> (S)-Allantoin. 5-Hydroxy-2-oxo-4-ureido-2,5-dihydro-1H-imidazole-5-carboxylate <=> (S)-Allantoin + CO2 (R06604, EC 4.1.1.97). Catalysed by 2-oxo-4-hydroxy-4-carboxy-5-ureidoimidazoline decarboxylase: CP982_26175, uraD (CP982_32510).
- (S)-Allantoin <=> Allantoate. (S)-Allantoin + H2O <=> Allantoate (R02425, EC 3.5.2.5). Catalysed by allantoinase: allB (CP982_32705).
- Allantoate <=> (S)-Ureidoglycolate + Urea. Allantoate + H2O <=> (S)-Ureidoglycolate + Urea (R02422, EC 3.5.3.4). Catalysed by allantoicase: alc (CP982_32710).
- Urea <=> HCO3- + Ammonia. Urea + 2 H2O <=> HCO3- + 2 Ammonia (R13420, EC 3.5.1.5). Catalysed by urease subunit alpha: CP982_06555, CP982_29525; urease subunit beta: CP982_06560; urease subunit gamma: CP982_06565; urease subunit gamma/beta: ureA (CP982_29520).
- Ammonia <=> L-Glutamine. ATP + L-Glutamate + Ammonia <=> ADP + Orthophosphate + L-Glutamine (R00253, EC 6.3.1.2). Catalysed by glutamine synthetase: CP982_09400, glnA (CP982_12815), CP982_12925, glnA (CP982_13095).
- 1,3,7-Trimethyluric acid <=> 3,6,8-Trimethylallantoin. 1,3,7-Trimethyluric acid + Oxygen + 2 H2O <=> 3,6,8-Trimethylallantoin + CO2 + Hydrogen peroxide (R07981, EC 1.7.3.3). Catalysed by urate oxidase: pucL.
- Acrylic acid <=> Acrylamide. Acrylic acid + Ammonia <=> Acrylamide + H2O (R05551, EC 3.5.1.4). Catalysed by amidase: CP982_03070, CP982_03905, CP982_04390, CP982_04590, CP982_27025, CP982_35785, CP982_38245, CP982_41030, CP982_41055.
- O-Succinyl-L-homoserine + Hydrogen sulfide <=> L-Homocysteine + Succinate (R01288, EC 2.5.1.48). Catalysed by cystathionine gamma-synthase: CP982_26570.
- Anthranilate <=> Anthraniloyl-CoA. ATP + Anthranilate + CoA <=> AMP + Diphosphate + Anthraniloyl-CoA (R00982, EC 6.2.1.32). Catalysed by 2-aminobenzoate-CoA ligase: CP982_31390.
- Anthraniloyl-CoA <=> 2-Amino-5-oxocyclohex-1-enecarbonyl-CoA. Anthraniloyl-CoA + Oxygen + 2 NADH + 2 H+ <=> 2-Amino-5-oxocyclohex-1-enecarbonyl-CoA + H2O + 2 NAD+ (R03998, EC 1.14.13.40). Catalysed by anthraniloyl-CoA monooxygenase: CP982_05280, CP982_31380.
- Anthraniloyl-CoA <=> 2-Amino-5-oxocyclohex-1-enecarbonyl-CoA. Anthraniloyl-CoA + Oxygen + 2 NADPH + 2 H+ <=> 2-Amino-5-oxocyclohex-1-enecarbonyl-CoA + H2O + 2 NADP+ (R03999, EC 1.14.13.40). Catalysed by anthraniloyl-CoA monooxygenase: CP982_05280, CP982_31380.
- Thiosulfate <=> Sulfite. Thiosulfate + Cyanide ion <=> Sulfite + Thiocyanate (R01931, EC 2.8.1.1). Catalysed by thiosulfate/3-mercaptopyruvate sulfurtransferase: CP982_20320, CP982_30970.
- D-Glucose 1-phosphate <=> UDP-glucose. UTP + D-Glucose 1-phosphate <=> Diphosphate + UDP-glucose (R00289, EC 2.7.7.9). Catalysed by UTP--glucose-1-phosphate uridylyltransferase: galU (CP982_00330), galU (CP982_18735).
- UDP-glucose <=> UDP-glucuronate. UDP-glucose + H2O + 2 NAD+ <=> UDP-glucuronate + 2 NADH + 2 H+ (R00286, EC 1.1.1.22). Catalysed by UDPglucose 6-dehydrogenase: CP982_18055, CP982_28880.
- O-Phospho-L-serine <=> L-Serine. O-Phospho-L-serine + H2O <=> L-Serine + Orthophosphate (R00582, EC 3.1.3.3). Catalysed by phosphoserine phosphatase: serB (CP982_10685), CP982_21410.
- (R)-Lactate <=> Pyruvate. (R)-Lactate + NAD+ <=> Pyruvate + NADH + H+ (R00704, EC 1.1.1.28). Catalysed by D-lactate dehydrogenase: CP982_12425.
- Ethanol <=> Acetaldehyde. Ethanol + NADP+ <=> Acetaldehyde + NADPH + H+ (R00746, EC 1.1.1.2). Catalysed by alcohol dehydrogenase (NADP+): CP982_26545.
- Ethanol <=> Acetaldehyde. Ethanol + NAD+ <=> Acetaldehyde + NADH + H+ (R00754, EC 1.1.1.1). Catalysed by S-(hydroxymethyl)glutathione dehydrogenase / alcohol dehydrogenase: CP982_09990, CP982_13510; acetaldehyde dehydrogenase / alcohol dehydrogenase: CP982_40190.
- D-Fructose 1-phosphate <=> Glycerone phosphate. D-Fructose 1-phosphate <=> Glycerone phosphate + D-Glyceraldehyde (R02568, EC 4.1.2.13). Catalysed by fructose-bisphosphate aldolase, class II: CP982_19920, CP982_22795.
- alpha-D-Glucose <=> beta-D-Glucose (R01602, EC 5.1.3.3). Catalysed by aldose 1-epimerase: CP982_22785.
- beta-D-Glucose <=> D-Glucono-1,5-lactone. beta-D-Glucose + NAD+ <=> D-Glucono-1,5-lactone + NADH + H+ (R01520, EC 1.1.1.47). Catalysed by glucose 1-dehydrogenase: CP982_22355.
- D-Glucono-1,5-lactone <=> D-Gluconic acid. D-Glucono-1,5-lactone + H2O <=> D-Gluconic acid (R01519, EC 3.1.1.17). Catalysed by gluconolactonase: CP982_39995.
- beta-D-Glucose <=> D-Glucono-1,5-lactone. beta-D-Glucose + NADP+ <=> D-Glucono-1,5-lactone + NADPH + H+ (R01521, EC 1.1.1.47). Catalysed by glucose 1-dehydrogenase: CP982_22355.
- beta-D-Glucose <=> beta-D-Glucose 6-phosphate. ATP + beta-D-Glucose <=> ADP + beta-D-Glucose 6-phosphate (R01600, EC 2.7.1.2). Catalysed by glucokinase: CP982_12465, CP982_19905, CP982_32790, CP982_37840, CP982_38330.
- beta-D-Glucose <=> beta-D-Glucose 6-phosphate. Polyphosphate + beta-D-Glucose <=> Polyphosphate + beta-D-Glucose 6-phosphate (R02187, EC 2.7.1.63). Catalysed by polyphosphate glucokinase: CP982_27005.
- alpha-D-Glucose <=> alpha-D-Glucose 6-phosphate. ATP + alpha-D-Glucose <=> ADP + alpha-D-Glucose 6-phosphate (R01786, EC 2.7.1.2). Catalysed by glucokinase: CP982_12465, CP982_19905, CP982_32790, CP982_37840, CP982_38330.
- alpha-D-Glucose <=> alpha-D-Glucose 6-phosphate. Polyphosphate + alpha-D-Glucose <=> Polyphosphate + alpha-D-Glucose 6-phosphate (R02189, EC 2.7.1.63). Catalysed by polyphosphate glucokinase: CP982_27005.
- Butanal <=> Butanoyl-CoA. Butanal + CoA + NAD+ <=> Butanoyl-CoA + NADH + H+ (R01172, EC 1.2.1.10). Catalysed by acetaldehyde dehydrogenase / alcohol dehydrogenase: CP982_40190.
- Butanoyl-CoA <=> Crotonoyl-CoA. Butanoyl-CoA + NADP+ <=> Crotonoyl-CoA + NADPH + H+ (R09738, EC 1.3.1.86). Catalysed by crotonyl-CoA reductase: ccrA (CP982_33020).
- myo-Inositol <=> 2,4,6/3,5-Pentahydroxycyclohexanone. myo-Inositol + NAD+ <=> 2,4,6/3,5-Pentahydroxycyclohexanone + NADH + H+ (R01183, EC 1.1.1.18). Catalysed by myo-inositol 2-dehydrogenase / D-chiro-inositol 1-dehydrogenase: CP982_32760, CP982_35240, CP982_39580.
- 2,4,6/3,5-Pentahydroxycyclohexanone <=> 3D-3,5/4-Trihydroxycyclohexane-1,2-dione. 2,4,6/3,5-Pentahydroxycyclohexanone <=> 3D-3,5/4-Trihydroxycyclohexane-1,2-dione + H2O (R02782, EC 4.2.1.44). Catalysed by inosose dehydratase: CP982_16315.
- 3D-3,5/4-Trihydroxycyclohexane-1,2-dione <=> 5-Deoxy-D-glucuronate. 3D-3,5/4-Trihydroxycyclohexane-1,2-dione + H2O <=> 5-Deoxy-D-glucuronate (R08603, EC 3.7.1.22). Catalysed by 3D-(3,5/4)-trihydroxycyclohexane-1,2-dione acylhydrolase (decyclizing): iolD (CP982_16295).
- 5-Deoxy-D-glucuronate <=> 2-Deoxy-5-keto-D-gluconic acid (R08503, EC 5.3.1.30). Catalysed by 5-deoxy-glucuronate isomerase: iolB (CP982_16300).
- 2-Deoxy-5-keto-D-gluconic acid <=> 2-Deoxy-5-keto-D-gluconic acid 6-phosphate. 2-Deoxy-5-keto-D-gluconic acid + ATP <=> 2-Deoxy-5-keto-D-gluconic acid 6-phosphate + ADP (R05661, EC 2.7.1.92). Catalysed by 5-dehydro-2-deoxygluconokinase: iolC (CP982_16310).
- Benzoyl phosphate <=> Benzoate. Benzoyl phosphate + H2O <=> Benzoate + Orthophosphate (R01421, EC 3.6.1.7). Catalysed by acylphosphatase: CP982_29810.
- Cholesterol <=> Cholest-4-en-3-one. Cholesterol + Oxygen <=> Cholest-4-en-3-one + Hydrogen peroxide (R01459, EC 1.1.3.6). Catalysed by cholesterol oxidase: CP982_25585.
- Cholest-4-en-3-one <=> Delta4-Dafachronic acid. Cholest-4-en-3-one + 6 Reduced ferredoxin + 6 H+ + 3 Oxygen <=> Delta4-Dafachronic acid + 6 Oxidized ferredoxin + 4 H2O (R11357, EC 1.14.15.29). Catalysed by cholest-4-en-3-one 26-monooxygenase: CP982_13670.
- Delta4-Dafachronic acid <=> (25S)-3-Oxocholest-4-en-26-oyl-CoA. ATP + Delta4-Dafachronic acid + CoA <=> AMP + Diphosphate + (25S)-3-Oxocholest-4-en-26-oyl-CoA (R10770, EC 6.2.1.42). Catalysed by 3-oxocholest-4-en-26-oate---CoA ligase: CP982_39155.
- (25S)-3-Oxocholest-4-en-26-oyl-CoA <=> 3-Oxocholest-4,24-dien-26-oyl-CoA. (25S)-3-Oxocholest-4-en-26-oyl-CoA + Acceptor <=> 3-Oxocholest-4,24-dien-26-oyl-CoA + Reduced acceptor (R13463, EC 1.3.99.-). Catalysed by 3-oxocholest-4-en-26-oyl-CoA dehydrogenase alpha subunit: CP982_38620; 3-oxocholest-4-en-26-oyl-CoA dehydrogenase beta subunit: CP982_21990.
- (25R)-3-Oxocholest-4-en-26-oate <=> (25R)-3-Oxocholest-4-en-26-oyl-CoA. (25R)-3-Oxocholest-4-en-26-oate + ATP + CoA <=> (25R)-3-Oxocholest-4-en-26-oyl-CoA + AMP + Diphosphate (R13461, EC 6.2.1.42). Catalysed by 3-oxocholest-4-en-26-oate---CoA ligase: CP982_39155.
- Pyridoxine <=> Pyridoxal. Pyridoxine + NADP+ <=> Pyridoxal + NADPH + H+ (R01708, EC 1.1.1.65). Catalysed by pyridoxine 4-dehydrogenase: CP982_32610, CP982_39835.
- Pyridoxamine <=> Pyridoxal. Pyridoxamine + H2O + Oxygen <=> Pyridoxal + Ammonia + Hydrogen peroxide (R01710, EC 1.4.3.5). Catalysed by pyridoxamine 5'-phosphate oxidase: CP982_19335, pdxH (CP982_19505).
- Pyridoxine <=> Pyridoxal. Pyridoxine + Oxygen <=> Pyridoxal + Hydrogen peroxide (R01711, EC 1.4.3.5). Catalysed by pyridoxamine 5'-phosphate oxidase: CP982_19335, pdxH.
- L-Homoserine <=> O-Phospho-L-homoserine. ATP + L-Homoserine <=> ADP + O-Phospho-L-homoserine (R01771, EC 2.7.1.39). Catalysed by homoserine kinase: CP982_28405.
- O-Phospho-L-homoserine <=> L-Threonine. O-Phospho-L-homoserine + H2O <=> L-Threonine + Orthophosphate (R01466, EC 4.2.3.1). Catalysed by threonine synthase: CP982_16280, CP982_19870, CP982_28400.
- L-Threonine <=> Glycine. L-Threonine <=> Glycine + Acetaldehyde (R00751, EC 4.1.2.48). Catalysed by threonine aldolase: CP982_37780.
- L-Homoserine <=> L-Aspartate 4-semialdehyde. L-Homoserine + NAD+ <=> L-Aspartate 4-semialdehyde + NADH + H+ (R01773, EC 1.1.1.3). Catalysed by homoserine dehydrogenase: CP982_28395.
- L-Homoserine <=> L-Aspartate 4-semialdehyde. L-Homoserine + NADP+ <=> L-Aspartate 4-semialdehyde + NADPH + H+ (R01775, EC 1.1.1.3). Catalysed by homoserine dehydrogenase: CP982_28395.
- Links 3-Hydroxy-5,9,17-trioxo-4,5:9,10-disecoandrosta-1(10),2-dien-4-oate and 3-[(3aS,4S,7aS)-7a-Methyl-1,5-dioxo-octahydro-1H-inden-4-yl]propanoate. 3-Hydroxy-5,9,17-trioxo-4,5:9,10-disecoandrosta-1(10),2-dien-4-oate + H2O <=> 3-[(3aS,4S,7aS)-7a-Methyl-1,5-dioxo-octahydro-1H-inden-4-yl]propanoate + (2Z,4Z)-2-Hydroxyhexa-2,4-dienoate (R09883, EC 3.7.1.17). Catalysed by 4,5:9,10-diseco-3-hydroxy-5,9,17-trioxoandrosta-1(10),2-diene-4-oate hydrolase: CP982_11900.
- 3-[(3aS,4S,7aS)-7a-Methyl-1,5-dioxo-octahydro-1H-inden-4-yl]propanoate <=> 3-[(3aS,4S,7aS)-7a-Methyl-1,5-dioxo-octahydro-1H-inden-4-yl]propanoyl-CoA. ATP + 3-[(3aS,4S,7aS)-7a-Methyl-1,5-dioxo-octahydro-1H-inden-4-yl]propanoate + CoA <=> AMP + Diphosphate + 3-[(3aS,4S,7aS)-7a-Methyl-1,5-dioxo-octahydro-1H-inden-4-yl]propanoyl-CoA (R10769, EC 6.2.1.41). Catalysed by HIP---CoA ligase: CP982_19280.
- 3-[(3aS,4S,7aS)-7a-Methyl-1,5-dioxo-octahydro-1H-inden-4-yl]propanoyl-CoA <=> 3-[(3aS,4S,5R,7aS)-5-Hydroxy-7a-methyl-1-oxooctahydro-1H-inden-4-yl]propanoyl-CoA (R13475, EC 1.1.-.-). Catalysed by hydroxylacyl dehydrogenase: CP982_33780.
- epsilon-Caprolactone <=> 6-Hydroxyhexanoic acid. epsilon-Caprolactone + H2O <=> 6-Hydroxyhexanoic acid (R03751, EC 3.1.1.17). Catalysed by gluconolactonase: CP982_39995.
- N-Succinyl-LL-2,6-diaminoheptanedioate <=> LL-2,6-Diaminoheptanedioate. N-Succinyl-LL-2,6-diaminoheptanedioate + H2O <=> Succinate + LL-2,6-Diaminoheptanedioate (R02734, EC 3.5.1.18). Catalysed by succinyl-diaminopimelate desuccinylase: CP982_27265.
- LL-2,6-Diaminoheptanedioate <=> meso-2,6-Diaminoheptanedioate (R02735, EC 5.1.1.7). Catalysed by diaminopimelate epimerase: CP982_30640.
- meso-2,6-Diaminoheptanedioate <=> L-Lysine. meso-2,6-Diaminoheptanedioate <=> L-Lysine + CO2 (R00451, EC 4.1.1.20). Catalysed by diaminopimelate decarboxylase: CP982_00960, lysA (CP982_06720), CP982_18145, lysA (CP982_28390).
- L-Fuculose 1-phosphate <=> (S)-Lactaldehyde + Glycerone phosphate. L-Fuculose 1-phosphate <=> Glycerone phosphate + (S)-Lactaldehyde (R02262, EC 4.1.2.17). Catalysed by L-fuculose-phosphate aldolase: CP982_10925, CP982_35850.
- D-Fructose <=> D-Fructose 1-phosphate. Protein N(pi)-phospho-L-histidine + D-Fructose <=> Protein histidine + D-Fructose 1-phosphate (R03232, EC 2.7.1.202). Catalysed by fructose PTS system EIIBC or EIIC component: CP982_18815.
- 2-Carboxy-2,5-dihydro-5-oxofuran-2-acetate <=> 2-Oxo-2,3-dihydrofuran-5-acetate. 2-Carboxy-2,5-dihydro-5-oxofuran-2-acetate <=> 2-Oxo-2,3-dihydrofuran-5-acetate + CO2 (R03470, EC 4.1.1.44). Catalysed by 4-carboxymuconolactone decarboxylase: CP982_35170; 3-oxoadipate enol-lactonase / 4-carboxymuconolactone decarboxylase: pcaC.
- D-Allose 6-phosphate <=> D-Allulose 6-phosphate (R09030, EC 5.3.1.6). Catalysed by ribose 5-phosphate isomerase B: CP982_15890.
- 3-Hydroxy-3-(4-methylpent-3-en-1-yl)glutaryl-CoA <=> 7-Methyl-3-oxo-6-octenoyl-CoA. 3-Hydroxy-3-(4-methylpent-3-en-1-yl)glutaryl-CoA <=> 7-Methyl-3-oxo-6-octenoyl-CoA + Acetate (R08090, EC 4.1.3.4). Catalysed by hydroxymethylglutaryl-CoA lyase: CP982_16520.
- 7-Methyl-3-oxo-6-octenoyl-CoA <=> 5-Methylhex-4-enoyl-CoA + Acetyl-CoA. 7-Methyl-3-oxo-6-octenoyl-CoA + CoA <=> 5-Methylhex-4-enoyl-CoA + Acetyl-CoA (R08091, EC 2.3.1.16). Catalysed by acetyl-CoA acyltransferase: CP982_07120, CP982_13540, CP982_13665, CP982_31690, CP982_33790.
- (2E)-5-Methylhexa-2,4-dienoyl-CoA <=> 3-Hydroxy-5-methylhex-4-enoyl-CoA. (2E)-5-Methylhexa-2,4-dienoyl-CoA + H2O <=> 3-Hydroxy-5-methylhex-4-enoyl-CoA (R08093, EC 4.2.1.17). Catalysed by enoyl-CoA hydratase: CP982_29065, CP982_37525; 3-hydroxyacyl-CoA dehydrogenase / enoyl-CoA hydratase / 3-hydroxybutyryl-CoA epimerase: CP982_34035.
- 3-Hydroxy-5-methylhex-4-enoyl-CoA <=> 5-Methyl-3-oxo-4-hexenoyl-CoA. 3-Hydroxy-5-methylhex-4-enoyl-CoA + NAD+ <=> 5-Methyl-3-oxo-4-hexenoyl-CoA + NADH + H+ (R08094, EC 1.1.1.35). Catalysed by 3-hydroxyacyl-CoA dehydrogenase / enoyl-CoA hydratase / 3-hydroxybutyryl-CoA epimerase: CP982_34035.
- 5-Methyl-3-oxo-4-hexenoyl-CoA <=> 3-Methylcrotonyl-CoA. 5-Methyl-3-oxo-4-hexenoyl-CoA + CoA <=> 3-Methylcrotonyl-CoA + Acetyl-CoA (R08095, EC 2.3.1.16). Catalysed by acetyl-CoA acyltransferase: CP982_07120, CP982_13540, CP982_13665, CP982_31690, CP982_33790.
- O-Phospho-L-serine <=> 3-Phosphonooxypyruvate. O-Phospho-L-serine + 2-Oxoglutarate <=> 3-Phosphonooxypyruvate + L-Glutamate (R04173, EC 2.6.1.52). Catalysed by phosphoserine aminotransferase: serC (CP982_19560).
- 2,3,4,5-Tetrahydrodipicolinate <=> (2S,4S)-4-Hydroxy-2,3,4,5-tetrahydrodipicolinate. 2,3,4,5-Tetrahydrodipicolinate + NAD+ + H2O <=> (2S,4S)-4-Hydroxy-2,3,4,5-tetrahydrodipicolinate + NADH + H+ (R04198, EC 1.17.1.8). Catalysed by 4-hydroxy-tetrahydrodipicolinate reductase: CP982_30360.
- 2,3,4,5-Tetrahydrodipicolinate <=> (2S,4S)-4-Hydroxy-2,3,4,5-tetrahydrodipicolinate. 2,3,4,5-Tetrahydrodipicolinate + NADP+ + H2O <=> (2S,4S)-4-Hydroxy-2,3,4,5-tetrahydrodipicolinate + NADPH + H+ (R04199, EC 1.17.1.8). Catalysed by 4-hydroxy-tetrahydrodipicolinate reductase: CP982_30360.
- Protoanemonin <=> cis-Acetylacrylate. Protoanemonin + H2O <=> cis-Acetylacrylate (R05510, EC 3.1.1.45). Catalysed by carboxymethylenebutenolidase: CP982_01265.
- 2,3,4,5-Tetrahydrodipicolinate <=> N-Succinyl-2-L-amino-6-oxoheptanedioate. Succinyl-CoA + 2,3,4,5-Tetrahydrodipicolinate + H2O <=> CoA + N-Succinyl-2-L-amino-6-oxoheptanedioate (R04365, EC 2.3.1.117). Catalysed by 2,3,4,5-tetrahydropyridine-2,6-dicarboxylate N-succinyltransferase: dapD (CP982_11220).
- N-Succinyl-LL-2,6-diaminoheptanedioate <=> N-Succinyl-2-L-amino-6-oxoheptanedioate. N-Succinyl-LL-2,6-diaminoheptanedioate + 2-Oxoglutarate <=> N-Succinyl-2-L-amino-6-oxoheptanedioate + L-Glutamate (R04475, EC 2.6.1.17). Catalysed by acetylornithine/N-succinyldiaminopimelate aminotransferase: CP982_01645, CP982_09210, CP982_34390.
- cis-4-Carboxymethylenebut-2-en-4-olide <=> 2-Maleylacetate. cis-4-Carboxymethylenebut-2-en-4-olide + H2O <=> 2-Maleylacetate (R03893, EC 3.1.1.45). Catalysed by carboxymethylenebutenolidase: CP982_01265.
- Parathion <=> Paraoxon. Parathion + [Reduced NADPH---hemoprotein reductase] + Oxygen <=> Paraoxon + [Oxidized NADPH---hemoprotein reductase] + Sulfur + H2O (R05259, EC 1.14.14.1). Catalysed by cytochrome P450 / NADPH-cytochrome P450 reductase: CP982_39965.
- Chloroacetaldehyde <=> Chloroacetic acid. Chloroacetaldehyde + NAD+ + H2O <=> Chloroacetic acid + NADH + H+ (R05286, EC 1.2.1.3). Catalysed by aldehyde dehydrogenase (NAD+): CP982_09995, CP982_13620, CP982_23540, CP982_26390, CP982_38230.
- Chloroacetic acid <=> Glycolate. Chloroacetic acid + H2O <=> Glycolate + Hydrochloric acid (R05287, EC 3.8.1.3). Catalysed by haloacetate dehalogenase: CP982_23430.
- trans-3-Chloro-2-propene-1-ol <=> trans-3-Chloroallyl aldehyde. trans-3-Chloro-2-propene-1-ol + NAD+ <=> trans-3-Chloroallyl aldehyde + NADH + H+ (R05233, EC 1.1.1.1). Catalysed by S-(hydroxymethyl)glutathione dehydrogenase / alcohol dehydrogenase: CP982_09990, CP982_13510; acetaldehyde dehydrogenase / alcohol dehydrogenase: CP982_40190.
- trans-3-Chloroallyl aldehyde <=> trans-3-Chloroacrylic acid. trans-3-Chloroallyl aldehyde + H2O <=> trans-3-Chloroacrylic acid + 2 H+ (R05237, EC 1.2.1.3). Catalysed by aldehyde dehydrogenase (NAD+): CP982_09995, CP982_13620, CP982_23540, CP982_26390, CP982_38230.
- cis-3-Chloro-2-propene-1-ol <=> cis-3-Chloroallyl aldehyde. cis-3-Chloro-2-propene-1-ol + NAD+ <=> cis-3-Chloroallyl aldehyde + NADH + H+ (R05234, EC 1.1.1.1). Catalysed by S-(hydroxymethyl)glutathione dehydrogenase / alcohol dehydrogenase: CP982_09990, CP982_13510; acetaldehyde dehydrogenase / alcohol dehydrogenase: CP982_40190.
- cis-3-Chloroallyl aldehyde <=> cis-3-Chloroacrylic acid. cis-3-Chloroallyl aldehyde + H2O <=> cis-3-Chloroacrylic acid + 2 H+ (R05238, EC 1.2.1.3). Catalysed by aldehyde dehydrogenase (NAD+): CP982_09995, CP982_13620, CP982_23540, CP982_26390, CP982_38230.
- Benzoylacetyl-CoA <=> Benzoyl-CoA. Benzoylacetyl-CoA + CoA <=> Benzoyl-CoA + Acetyl-CoA (R05506, EC 2.3.1.16). Catalysed by acetyl-CoA acyltransferase: CP982_07120, CP982_13540, CP982_13665, CP982_31690, CP982_33790.
- 3-(3-Hydroxyphenyl)propanoic acid <=> 3-(2,3-Dihydroxyphenyl)propanoate. 3-(3-Hydroxyphenyl)propanoic acid + Oxygen + NADH + H+ <=> 3-(2,3-Dihydroxyphenyl)propanoate + H2O + NAD+ (R06786, EC 1.14.13.127). Catalysed by 3-(3-hydroxy-phenyl)propionate hydroxylase: CP982_00215, CP982_00260, CP982_35150.
- Phenylpropanoate <=> cis-3-(Carboxy-ethyl)-3,5-cyclo-hexadiene-1,2-diol. Phenylpropanoate + Oxygen + NADH + H+ <=> cis-3-(Carboxy-ethyl)-3,5-cyclo-hexadiene-1,2-diol + NAD+ (R06782, EC 1.14.12.19). Catalysed by 3-phenylpropionate/trans-cinnamate dioxygenase ferredoxin reductase component: CP982_12355, CP982_14950; 3-phenylpropionate/trans-cinnamate dioxygenase ferredoxin component: CP982_08280, CP982_11265.
- cis-2-Chloro-4-carboxymethylenebut-2-en-1,4-olide <=> 2-Chloromaleylacetate. cis-2-Chloro-4-carboxymethylenebut-2-en-1,4-olide + H2O <=> 2-Chloromaleylacetate (R05511, EC 3.1.1.45). Catalysed by carboxymethylenebutenolidase: CP982_01265.
- trans-4-Carboxymethylenebut-2-en-4-olide <=> 2-Maleylacetate. trans-4-Carboxymethylenebut-2-en-4-olide + H2O <=> 2-Maleylacetate (R06838, EC 3.1.1.45). Catalysed by carboxymethylenebutenolidase: CP982_01265.
- 2,5-Dichloro-carboxymethylenebut-2-en-4-olide <=> 2,5-Dichloro-4-oxohex-2-enedioate. 2,5-Dichloro-carboxymethylenebut-2-en-4-olide + H2O <=> 2,5-Dichloro-4-oxohex-2-enedioate (R06835, EC 3.1.1.45). Catalysed by carboxymethylenebutenolidase: CP982_01265.
- 1-Hydroxymethylnaphthalene <=> 1-Naphthaldehyde. 1-Hydroxymethylnaphthalene + NAD+ <=> 1-Naphthaldehyde + NADH + H+ (R06917, EC 1.1.1.1). Catalysed by S-(hydroxymethyl)glutathione dehydrogenase / alcohol dehydrogenase: CP982_09990, CP982_13510; acetaldehyde dehydrogenase / alcohol dehydrogenase: CP982_40190.
- (2-Naphthyl)methanol <=> 2-Naphthaldehyde. (2-Naphthyl)methanol + NAD+ <=> 2-Naphthaldehyde + NADH + H+ (R06927, EC 1.1.1.1). Catalysed by S-(hydroxymethyl)glutathione dehydrogenase / alcohol dehydrogenase: CP982_09990, CP982_13510; acetaldehyde dehydrogenase / alcohol dehydrogenase: CP982_40190.
- 2-Phenylacetamide <=> Phenylacetic acid. 2-Phenylacetamide + H2O <=> Phenylacetic acid + Ammonia (R02540, EC 3.5.1.4). Catalysed by amidase: CP982_03070, CP982_03905, CP982_04390, CP982_04590, CP982_27025, CP982_35785, CP982_38245, CP982_41030, CP982_41055.
- Benzamide <=> Benzoate. Benzamide + H2O <=> Benzoate + Ammonia (R05590, EC 3.5.1.4). Catalysed by amidase: CP982_03070, CP982_03905, CP982_04390, CP982_04590, CP982_27025, CP982_35785, CP982_38245, CP982_41030, CP982_41055.
- Trinitrotoluene <=> 4-Hydroxylamino-2,6-dinitrotoluene. Trinitrotoluene + 2 NADPH + 2 H+ <=> 4-Hydroxylamino-2,6-dinitrotoluene + 2 NADP+ + H2O (R08014, EC 1.-.-.-). Catalysed by N-ethylmaleimide reductase: CP982_00830, CP982_04400, CP982_05485, CP982_11015, CP982_29450.
- Trinitrotoluene <=> 4-Hydroxylamino-2,6-dinitrotoluene. Trinitrotoluene + 2 NADH + 2 H+ <=> 4-Hydroxylamino-2,6-dinitrotoluene + 2 NAD+ + H2O (R08017, EC 1.-.-.-). Catalysed by N-ethylmaleimide reductase: CP982_00830, CP982_04400, CP982_05485, CP982_11015, CP982_29450.
- Trinitrotoluene <=> 2-Hydroxylamino-4,6-dinitrotoluene. Trinitrotoluene + 2 NADH + 2 H+ <=> 2-Hydroxylamino-4,6-dinitrotoluene + 2 NAD+ + H2O (R08042, EC 1.-.-.-). Catalysed by N-ethylmaleimide reductase: CP982_00830, CP982_04400, CP982_05485, CP982_11015, CP982_29450.
- 5-Fluoromuconolactone <=> 2-Maleylacetate. 5-Fluoromuconolactone + H2O <=> 2-Maleylacetate + Hydrofluoric acid (R08120, EC 3.1.1.45). Catalysed by carboxymethylenebutenolidase: CP982_01265.
- 4-Fluoromuconolactone <=> 2-Maleylacetate. 4-Fluoromuconolactone + H2O <=> 2-Maleylacetate + Hydrofluoric acid (R08121, EC 3.1.1.45). Catalysed by carboxymethylenebutenolidase: CP982_01265.
- L-Fucose <=> L-Fucono-1,5-lactone. L-Fucose + NAD+ <=> L-Fucono-1,5-lactone + NADH + H+ (R08926, EC 1.1.1.122). Catalysed by D-threo-aldose 1-dehydrogenase: CP982_35505.
- L-Fucono-1,5-lactone <=> L-Fuconate. L-Fucono-1,5-lactone + H2O <=> L-Fuconate (R10689, EC 3.1.1.120). Catalysed by L-fucono-1,5-lactonase: CP982_35515.
- L-Fuconate <=> 2-Dehydro-3-deoxy-L-fuconate. L-Fuconate <=> 2-Dehydro-3-deoxy-L-fuconate + H2O (R03688, EC 4.2.1.68). Catalysed by L-fuconate dehydratase: CP982_35495.
- 2,3,5-Trichlorodienelactone <=> 2,3,5-Trichloromaleylacetate. 2,3,5-Trichlorodienelactone + H2O <=> 2,3,5-Trichloromaleylacetate (R09136, EC 3.1.1.45). Catalysed by carboxymethylenebutenolidase: CP982_01265.
- 3-Chloro-2-methyldienelactone <=> 3-Chloro-2-methylmaleylacetate. 3-Chloro-2-methyldienelactone + H2O <=> 3-Chloro-2-methylmaleylacetate (R09220, EC 3.1.1.45). Catalysed by carboxymethylenebutenolidase: CP982_01265.
- 2-Chloro-5-methyl-cis-dienelactone <=> 2-Chloro-5-methylmaleylacetate. 2-Chloro-5-methyl-cis-dienelactone + H2O <=> 2-Chloro-5-methylmaleylacetate (R09222, EC 3.1.1.45). Catalysed by carboxymethylenebutenolidase: CP982_01265.
- 1D-chiro-Inositol <=> 1-Keto-D-chiro-inositol. 1D-chiro-Inositol + NAD+ <=> 1-Keto-D-chiro-inositol + NADH + H+ (R09951, EC 1.1.1.369). Catalysed by myo-inositol 2-dehydrogenase / D-chiro-inositol 1-dehydrogenase: CP982_32760, CP982_35240, CP982_39580.
- Methanesulfonic acid <=> Sulfite. Methanesulfonic acid + Reduced FMN + Oxygen <=> FMN + Sulfite + H2O + Formaldehyde (R10206, EC 1.14.14.34, 1.14.14.5). Catalysed by alkanesulfonate monooxygenase: CP982_05860, CP982_37405.
- 2-Aminoethylphosphonate <=> Phosphonoacetaldehyde. 2-Aminoethylphosphonate + Oxygen + H2O <=> Phosphonoacetaldehyde + Ammonia + Hydrogen peroxide (R13389, EC 1.5.3.27). Catalysed by 2-(methylaminoethyl)phosphonate oxidase: CP982_16930.
- 3,24-Dioxocholest-4-en-26-oyl-CoA <=> 3-Oxochol-4-en-24-oyl-CoA. 3,24-Dioxocholest-4-en-26-oyl-CoA + CoA <=> 3-Oxochol-4-en-24-oyl-CoA + Propanoyl-CoA (R13467, EC 2.3.1.16). Catalysed by acetyl-CoA acyltransferase: CP982_07120, CP982_13540, CP982_13665, CP982_31690, CP982_33790.
- (22S)-Hydroxy-3-oxochol-4-en-24-oyl-CoA <=> 3,22-Dioxochol-4-en-24-oyl-CoA. (22S)-Hydroxy-3-oxochol-4-en-24-oyl-CoA + NAD+ <=> 3,22-Dioxochol-4-en-24-oyl-CoA + NADH + H+ (R13470, EC 1.1.1.-). Catalysed by (22S)-hydroxy-3-oxochol-4-en-24-oyl-CoA dehydrogenase: CP982_13505.
- 3,22-Dioxochol-4-en-24-oyl-CoA <=> 3-Oxopregnene-20-carboxyl-CoA. 3,22-Dioxochol-4-en-24-oyl-CoA + CoA <=> 3-Oxopregnene-20-carboxyl-CoA + Acetyl-CoA (R13471, EC 2.3.1.16). Catalysed by acetyl-CoA acyltransferase: CP982_07120, CP982_13540, CP982_13665, CP982_31690, CP982_33790.
- 3-Oxo-4,17-pregnadiene-20-carboxyl-CoA <=> 17-Hydroxy-3-oxo-4-pregnene-20-carboxyl-CoA. 3-Oxo-4,17-pregnadiene-20-carboxyl-CoA + H2O <=> 17-Hydroxy-3-oxo-4-pregnene-20-carboxyl-CoA (R13473, EC 4.2.1.-). Catalysed by 3-oxo-4,17-pregnadiene-20-carboxyl-CoA hydratase alpha subunit: CP982_21100; 3-oxo-4,17-pregnadiene-20-carboxyl-CoA hydratase beta subunit: CP982_21095.
- 17-Hydroxy-3-oxo-4-pregnene-20-carboxyl-CoA <=> Androstenedione. 17-Hydroxy-3-oxo-4-pregnene-20-carboxyl-CoA <=> Androstenedione + Propanoyl-CoA (R13474, EC 4.1.3.-). Catalysed by 17-hydroxy-3-oxo-4-pregnene-20-carboxyl-CoA lyase: CP982_21090.
- (2E)-3-[(3aS,4S,5R,7aS)-5-Hydroxy-7a-methyl-1-oxooctahydro-1H-inden-4-yl]prop-2-enoyl-CoA <=> 3-[(3aS,4S,5R,7aS)-5-Hydroxy-7a-methyl-1-oxooctahydro-1H-inden-4-yl]-3-hydroxypropanoyl-CoA. (2E)-3-[(3aS,4S,5R,7aS)-5-Hydroxy-7a-methyl-1-oxooctahydro-1H-inden-4-yl]prop-2-enoyl-CoA + H2O <=> 3-[(3aS,4S,5R,7aS)-5-Hydroxy-7a-methyl-1-oxooctahydro-1H-inden-4-yl]-3-hydroxypropanoyl-CoA (R13477, EC 4.2.1.-). Catalysed by enoyl-CoA hydratase: CP982_09970.
- 3-[(3aS,4S,5R,7aS)-5-Hydroxy-7a-methyl-1-oxooctahydro-1H-inden-4-yl]-3-oxopropanoyl-CoA <=> (3aS,4S,5R,7aS)-5-Hydroxy-7a-methyl-1-oxooctahydro-1H-indene-4-carboxyl-CoA + Acetyl-CoA. 3-[(3aS,4S,5R,7aS)-5-Hydroxy-7a-methyl-1-oxooctahydro-1H-inden-4-yl]-3-oxopropanoyl-CoA + CoA <=> (3aS,4S,5R,7aS)-5-Hydroxy-7a-methyl-1-oxooctahydro-1H-indene-4-carboxyl-CoA + Acetyl-CoA (R13479, EC 2.3.1.16). Catalysed by acetyl-CoA acyltransferase: CP982_07120, CP982_13540, CP982_13665, CP982_31690, CP982_33790.
- (3aS,4S,5R,7aS)-5-Hydroxy-7a-methyl-1-oxooctahydro-1H-indene-4-carboxyl-CoA <=> (7aS)-7a-Methyl-1,5-dioxo-2,3,5,6,7,7a-hexahydro-1H-indene-4-carboxyl-CoA (R13480). Catalysed by hydroxylacyl dehydrogenase: CP982_33780; acyl-CoA dehydrogenase: CP982_33800.
- (3R)-2-(2-carboxyethyl)-3-methyl-6-oxocyclohex-1-ene-1-carboxyl-CoA <=> 9-Carboxy-6-methyl-3,7-dioxononanoyl-CoA. (3R)-2-(2-carboxyethyl)-3-methyl-6-oxocyclohex-1-ene-1-carboxyl-CoA + H2O <=> 9-Carboxy-6-methyl-3,7-dioxononanoyl-CoA (R13482, EC 4.1.-.-). Catalysed by COCHEA-CoA hydrolase beta subunit: CP982_33805.
- 9-Carboxy-6-methyl-3,7-dioxononanoyl-CoA <=> 7-Carboxy-4-methyl-5-oxoheptanoyl-CoA. 9-Carboxy-6-methyl-3,7-dioxononanoyl-CoA + CoA <=> 7-Carboxy-4-methyl-5-oxoheptanoyl-CoA + Acetyl-CoA (R13483, EC 2.3.1.16). Catalysed by acetyl-CoA acyltransferase: CP982_07120, CP982_13540, CP982_13665, CP982_31690, CP982_33790.

## Other genes on the map
- CP982_34020: CoA transferase [K01796; EC 5.1.99.4]
- CP982_13515: 3-alpha,7-alpha, 12-alpha-trihydroxy-5-beta-cholest-24-enoyl-CoA hydratase [K28218; EC 4.2.1.-]
- CP982_19385: acyl-CoA dehydrogenase [K28222; EC 1.3.99.-]
- CP982_33825: SDR family NAD(P)-dependent oxidoreductase [K28225; EC 1.1.-.-]
- CP982_33815: enoyl-CoA hydratase family protein [K28227; EC 4.1.-.-]
- CP982_33775: acyl-CoA dehydrogenase [K28230; EC 1.3.99.-]
- CP982_33770: acyl-CoA dehydrogenase [K28231; EC 1.3.99.-]

Name of this pathway: Microbial metabolism in diverse environments - Streptomyces spectabilis
KEGG pathway sspb01120

## Modules complete in this genome
- Ectoine biosynthesis, aspartate => ectoine (M00033)
- Pentose phosphate pathway (Pentose phosphate cycle) (M00004)
- Pentose phosphate pathway, oxidative phase, glucose-6P => ribulose-5P (M00006)
- Pentose phosphate pathway, non-oxidative phase, fructose-6P => ribose-5P (M00007)
- Assimilatory sulfate reduction, sulfate => H2S (M00176)
- Dissimilatory nitrate reduction, nitrate => ammonia (M00530)
- Phosphate acetyltransferase-acetate kinase pathway, acetyl-CoA => acetate (M00579)
- CAM (Crassulacean acid metabolism), dark (M00168)
